Fatty acid oxidation in Homo sapiens (part 3 of 3)
Subsystem of blankName (saracardoso/Metabolic_Models), a genome-scale metabolic model of Homo sapiens. It holds 455 reactions and 65 genes.

307. RE3120R, EC 1.2.1.48
   (5Z,8Z,11Z,14Z,17Z)-eicosapentaenoyl-CoA + H+ + malonyl-CoA -> CO2 + CoA + 3-oxo-docosa-7,10,13,16,19-all-cis-pentaenoyl-CoA  (endoplasmic reticulum)
   Genes: ELOVL5 or ELOVL1 or ELOVL6 or ELOVL2
   Evidence: PMID 10970790 Closed in the default model.

308. RE3121R, EC 6.2.1.24
   H+ + NADPH + 3-oxo-docosa-7,10,13,16,19-all-cis-pentaenoyl-CoA -> NADP+ + 3(S)-hydroxy-docosa-7,10,13,16,19-all-cis-pentaenoyl-CoA  (endoplasmic reticulum)
   Genes: ELOVL1
   Evidence: PMID 10970790 Closed in the default model.

309. RE3122R, EC 1.2.1.48
   3(S)-hydroxy-docosa-7,10,13,16,19-all-cis-pentaenoyl-CoA -> H2O + 2-trans-7,10,13,16,19-all-cis-docosahexaenoyl-CoA  (endoplasmic reticulum)
   Genes: ELOVL1
   Evidence: PMID 10970790 Closed in the default model.

310. RE3119R, EC 1.14.11.18
   H+ + NADPH + 2-trans-7,10,13,16,19-all-cis-docosahexaenoyl-CoA -> (7Z,10Z,13Z,16Z,19Z)-docosapentaenoyl-CoA + NADP+  (endoplasmic reticulum)
   Genes: ELOVL1
   Evidence: PMID 10970790 Closed in the default model.

311. RE3147C
   (4Z,7Z,10Z,13Z,16Z,19Z)-docosahexaenoyl-CoA + 3 H+ + NADPH -> (7Z,10Z,13Z,16Z)-docosatetraenoyl-CoA + NADP+  (cytosol)
   Evidence: PMID 10970790 Closed in the default model.

312. RE3148C
   (7Z,10Z,13Z,16Z)-docosatetraenoyl-CoA + malonyl-CoA -> 3-oxo-tetracosa-9,12,15,18,21-all-cis-pentaenoyl-CoA + CO2 + CoA + H+  (cytosol)
   Genes: ELOVL5 or ELOVL4 or ELOVL6 or ELOVL2
   Evidence: PMID 10970790 Closed in the default model.

313. RE3147R
   (4Z,7Z,10Z,13Z,16Z,19Z)-docosahexaenoyl-CoA + 3 H+ + NADPH <-> (7Z,10Z,13Z,16Z)-docosatetraenoyl-CoA + NADP+  (endoplasmic reticulum)
   Genes: ELOVL1
   Evidence: PMID 10970790

314. RE3161R
   H+ + linoleoyl-CoA + malonyl-CoA -> CO2 + CoA + 3-oxoeicosa-cis,cis-11,14-dienoyl-CoA  (endoplasmic reticulum)
   Genes: ELOVL5 or ELOVL1 or ELOVL6 or ELOVL2
   Evidence: PMID 10970790 Closed in the default model.

315. RE3162R
   H+ + NADPH + 3-oxoeicosa-cis,cis-11,14-dienoyl-CoA -> NADP+ + (3S)-hydroxy-eicosa-cis,cis-11,14-dienoyl-CoA  (endoplasmic reticulum)
   Genes: ELOVL1
   Evidence: PMID 10970790 Closed in the default model.

316. RE3163R
   (3S)-hydroxy-eicosa-cis,cis-11,14-dienoyl-CoA -> H2O + trans,cis,cis-2,11,14-eicosatrienoyl-CoA  (endoplasmic reticulum)
   Genes: ELOVL1
   Evidence: PMID 10970790 Closed in the default model.

317. RE3164R
   H+ + NADPH + trans,cis,cis-2,11,14-eicosatrienoyl-CoA -> (11Z,14Z)-eicosadienoyl-CoA + NADP+  (endoplasmic reticulum)
   Genes: ELOVL1
   Evidence: PMID 10970790 Closed in the default model.

318. RE3165R
   dihomo-gamma-linolenoyl-CoA + H+ + malonyl-CoA -> CO2 + CoA + 3-oxo-docosa-cis,cis,cis-10,13,16-trienoyl-CoA  (endoplasmic reticulum)
   Genes: ELOVL5 or ELOVL1 or ELOVL6 or ELOVL2
   Evidence: PMID 10970790 Closed in the default model.

319. RE3166R, EC 6.2.1.3
   H+ + NADPH + 3-oxo-docosa-cis,cis,cis-10,13,16-trienoyl-CoA -> NADP+ + 3(S)-hydroxy-10,13,16-all-cis-docosatrienoyl-CoA  (endoplasmic reticulum)
   Genes: ELOVL1
   Evidence: PMID 10970790 Closed in the default model.

320. RE3167R, EC 1.3.1.70
   3(S)-hydroxy-10,13,16-all-cis-docosatrienoyl-CoA -> H2O + trans,cis,cis,cis-2,10,13,16-docosatetraenoyl-CoA  (endoplasmic reticulum)
   Genes: ELOVL1
   Evidence: PMID 10970790 Closed in the default model.

321. RE3168R, EC 2.3.1.16
   H+ + NADPH + trans,cis,cis,cis-2,10,13,16-docosatetraenoyl-CoA -> 10,13,16-docosatrienoyl-CoA + NADP+  (endoplasmic reticulum)
   Genes: ELOVL1
   Evidence: PMID 10970790 Closed in the default model.

322. Transport of 2-Methylcrotonoyl Coenzyme A into Cytosol
   tiglyl-CoA [mitochondria] <-> tiglyl-CoA [cytosol]
   Genes: DBI
   Evidence: PMID 20511713, 11859412, 16908521, 8001684

323. Transport of (R)-3-Hydroxybutanoyl Coenzyme A into Cytosol
   (R)-3-hydroxybutanoyl-CoA [mitochondria] <-> (R)-3-hydroxybutanoyl-CoA [cytosol]
   Genes: DBI
   Evidence: PMID 20511713, 11859412, 16908521, 8001684

324. Transport of Decenoyl Carnitine into Extra Cellular Space
   Decenoyl Carnitine [cytosol] -> Decenoyl Carnitine [extracellular]
   Evidence: PMID 19720082 Closed in the default model.

325. Transport of Butyryl Carnitine into the Extra Cellular Space, EC 1.1.1.62
   O-butanoylcarnitine [cytosol] -> O-butanoylcarnitine [extracellular]
   Evidence: PMID 19720082 Closed in the default model.

326. Transport of Octenoyl Carnitine into the Extra Cellular Space
   Octenoyl Carnitine [cytosol] -> Octenoyl Carnitine [extracellular]
   Evidence: PMID 12828998 Closed in the default model.

327. Transport of Octanoyl Carnitine into the Extra Cellular Space
   L-octanoylcarnitine [cytosol] -> L-octanoylcarnitine [extracellular]
   Evidence: PMID 19720082 Closed in the default model.

328. Transport of Decanoate (N-C10:0) into the E.R. by Diffusion
   decanoic acid [cytosol] <-> decanoic acid [endoplasmic reticulum]
   Evidence: PMID 20086080, 16829065, 19801636, 10446294

329. Fatty Acid Omega Oxidation (Mc10->W-Ohmc10), Endoplasmatic Reticulum
   H+ + NADPH + O2 + decanoic acid -> H2O + NADP+ + W-Hydroxydecanoicacid  (endoplasmic reticulum)
   Genes: CYP4F2 and CYP4F3

330. Transport of W-Hydroxydecanoic Acid by Diffusion
   W-Hydroxydecanoicacid [endoplasmic reticulum] <-> W-Hydroxydecanoicacid [cytosol]
   Evidence: PMID 10331655, 11478366

331. Fatty Acid Omega Oxidation (W-Ohmc10->Dc10)
   H2O + 2 NAD+ + W-Hydroxydecanoicacid -> 3 H+ + 2 NADH + Sebacicacid  (cytosol)
   Genes: ALDH3A2 and ADH5

332. Activation of Sebacic Acidd
   ATP + CoA + Sebacicacid -> AMP + PPi + Sebacoyl Coenzyme A  (cytosol)
   Evidence: PMID 16103133 Closed in the default model.

333. Transport of Dodecenoyl Carnitine into Extra Cellular Space
   Dodecenoyl Carnitine [cytosol] -> Dodecenoyl Carnitine [extracellular]
   Evidence: PMID 20026021 Closed in the default model.

334. Transport of Decadienoyl Carnitine into the Extra Cellular Space
   Decadienoyl Carnitine [cytosol] -> Decadienoyl Carnitine [extracellular]
   Evidence: PMID 21215187 Closed in the default model.

335. Absorption Or Uptake of 13-Docosenoic Acid into Cells
   ATP [cytosol] + cis-erucic acid [extracellular] + CoA [cytosol] -> AMP [cytosol] + PPi [cytosol] + 13-Docosenoyl Coenzyme A [cytosol]
   Genes: SLC27A5 or SLC27A6 or SLC27A1 or SLC27A2 or SLC27A3 or SLC27A4
   Evidence: PMID 16868315, 17901542, 16357361, 17495600 Closed in the default model.

336. Transport of Docosanoic Acid by Diffusion
   behenic acid [cytosol] <-> behenic acid [endoplasmic reticulum]
   Evidence: PMID 10331655, 11478365

337. Fatty Acid Omega Oxidation by Hydroxylases (C22->C22Dc), Endoplasmatic Reticulum
   behenic acid + 2 H+ + 3 NADPH + 3 O2 -> 4 H2O + 3 NADP+ + Docosanedioicacid  (endoplasmic reticulum)
   Genes: CYP4F2 and CYP4F3
   Evidence: PMID 15716582, 19783438 Closed in the default model.

338. Transport of Docosanedioic Acid by Diffusion
   Docosanedioicacid [endoplasmic reticulum] -> Docosanedioicacid [cytosol]
   Evidence: PMID 10331655, 11478366 Closed in the default model.

339. Excretion of Docosanedioic Acid
   Docosanedioicacid [cytosol] <-> Docosanedioicacid [extracellular]
   Evidence: PMID 15716582

340. Fatty Acid Omega Oxidation (C22->W-Ohc22), Endoplasmatic Reticulum
   behenic acid + NADPH + O2 -> H2O + NADP+ + W-Hydroxydocosanoicacid  (endoplasmic reticulum)
   Genes: CYP4F2 and CYP4F3
   Evidence: PMID 15716582, 19783438

341. Transport of W-Hydroxydocosanoic Acid by Diffusion
   W-Hydroxydocosanoicacid [endoplasmic reticulum] <-> W-Hydroxydocosanoicacid [cytosol]
   Evidence: PMID 10331655, 11478366

342. Fatty Acid Omega Oxidation (W-Ohc22->C22Dc)
   H2O + 2 NAD+ + W-Hydroxydocosanoicacid -> 2 H+ + 2 NADH + Docosanedioicacid  (cytosol)
   Genes: ALDH3A2 and ADH5
   Evidence: PMID 15716582

343. Fatty Acid Beta Oxidation (C10:1->C8:0), Peroxisomal
   (2E)-decenoyl-CoA + CoA + H2O + NAD+ -> acetyl-CoA + H+ + NADH + octanoyl-CoA  (peroxisome)
   Genes: ACAA1 and EHHADH and HSD17B4
   Evidence: PMID 20558530

344. Fatty Acid Beta Xoidation (C12:1->C10), Peroxisomal
   (2E)-dodecenoyl-CoA + CoA + H2O + NAD+ -> acetyl-CoA + decanoyl-CoA + H+ + NADH  (peroxisome)
   Genes: ACAA1 and EHHADH and HSD17B4
   Evidence: PMID 10709653, 11296696, 11330072, 16766224

345. Fatty Acid Alpha Oxidation (2-Hydroxyphytanoyl Coenzyme A) (NADP), Peroxisomal
   2-hydroxyphytanoyl-CoA + H2O + NADP+ -> formyl-CoA + 2 H+ + NADPH + pristanic acid  (peroxisome)
   Genes: ALDH3A2 and HACL1
   Evidence: PMID 11356164, 8144536

346. Fatty Acid Alpha Oxidation (2-Hydroxyphytanoyl Coenzyme A) (NAD), Peroxisomal
   2-hydroxyphytanoyl-CoA + H2O + NAD+ -> formyl-CoA + 2 H+ + NADH + pristanic acid  (peroxisome)
   Genes: ALDH3A2 and HACL1
   Evidence: PMID 11591435

347. Fatty Acid Omega Oxidation (C16->W-Ohc16), Endoplasmatic Reticulum
   H+ + NADPH + O2 + palmitate -> H2O + NADP+ + 16-hydroxyhexadecanoic acid  (endoplasmic reticulum)
   Genes: CYP4F2 and CYP4F3
   Evidence: PMID 4703570, 9827430, 15060085

348. Transport of W-Hydroxypalmitic Acid by Diffusion
   16-hydroxyhexadecanoic acid [endoplasmic reticulum] <-> 16-hydroxyhexadecanoic acid [cytosol]
   Evidence: PMID 10331655, 11478366

349. Fatty Acid Omega Oxidation (W-Ohc16->C16Dc)
   16-hydroxyhexadecanoic acid + H2O + 2 NAD+ -> 3 H+ + 2 NADH + Hexadecanediocacid  (cytosol)
   Genes: ALDH3A2 and ADH5
   Evidence: PMID 15060085, 4062873

350. Transport of Hexadecanedioc Acid by Diffusion
   Hexadecanediocacid [cytosol] -> Hexadecanediocacid [endoplasmic reticulum]
   Evidence: PMID 10331655, 11478366 Closed in the default model.

351. Fatty Acid Activation (C16Dc), Endoplasmatic Reticulum
   ATP + CoA + Hexadecanediocacid -> AMP + PPi + Hexadecanedioyl Coenzyme A  (endoplasmic reticulum)
   Genes: ACSL5
   Evidence: PMID 15060085, 4062873 Closed in the default model.

352. Transport of Hexadecanedioyl Coa
   Hexadecanedioyl Coenzyme A [endoplasmic reticulum] <-> Hexadecanedioyl Coenzyme A [cytosol]
   Genes: DBI
   Evidence: PMID 20511713, 11859412, 16908521, 8001684

353. Transport of Hexadecanedioyl Coa
   Hexadecanedioyl Coenzyme A [endoplasmic reticulum] -> Hexadecanedioyl Coenzyme A [peroxisome]
   Genes: DBI
   Evidence: PMID 20511713, 11859412, 16908521, 8001684

354. Fatty Acid Beta Oxidation (C16Dc->C14Dc), Peroxisomal
   CoA + H2O + NAD+ + O2 + Hexadecanedioyl Coenzyme A -> acetyl-CoA + H+ + H2O2 + NADH + Tetradecanedioyl Coenzyme A  (peroxisome)
   Genes: ACAA1 and EHHADH and HSD17B4 and ACOX1
   Evidence: PMID 15060085, 9827430

355. Fatty Acid Beta Oxidation (C14Dc->C12Dc), Peroxisomal
   CoA + H2O + NAD+ + O2 + Tetradecanedioyl Coenzyme A -> acetyl-CoA + H+ + H2O2 + NADH + Dodecanedioyl Coenzyme A  (peroxisome)
   Genes: ACAA1 and EHHADH and HSD17B4 and ACOX1
   Evidence: PMID 15060085, 9827430, 12651823

356. Thioesterification of Dodecanedioyl Coenzyme A for Release into Cytosol
   H2O + Dodecanedioyl Coenzyme A -> CoA + H+ + Dodecanedioic Acid  (peroxisome)
   Genes: ACOT8
   Evidence: PMID 15007068, 18538142, 16141203

357. Transport of Dodecanedioic Acid by Diffusion
   Dodecanedioic Acid [peroxisome] <-> Dodecanedioic Acid [cytosol]
   Evidence: PMID 20086080, 16829065, 19801636, 10446294

358. Activation of Dodecanedioic Acid
   ATP + CoA + Dodecanedioic Acid -> AMP + PPi + Dodecanedioyl Coenzyme A  (cytosol)
   Evidence: PMID 16103133 Closed in the default model.

359. Fatty Acid Beta Oxidation (C12Dc->C10Dc), Peroxisomal
   CoA + H2O + NAD+ + O2 + Dodecanedioyl Coenzyme A -> acetyl-CoA + H+ + H2O2 + NADH + Sebacoyl Coenzyme A  (peroxisome)
   Genes: ACAA1 and EHHADH and HSD17B4 and ACOX1
   Evidence: PMID 15060085, 9827430, 20543534

360. Fatty Acid Beta Oxidation (C10Dc->C8Dc)
   CoA + H2O + NAD+ + O2 + Sebacoyl Coenzyme A -> acetyl-CoA + H+ + H2O2 + NADH + Suberyl Coenzyme A  (peroxisome)
   Genes: ACAA1 and EHHADH and HSD17B4 and ACOX1
   Evidence: PMID 15060085, 9827430

361. Fatty Acid Beta Oxidation (C8Dc->C6Dc), Peroxisomal
   CoA + H2O + NAD+ + O2 + Suberyl Coenzyme A -> acetyl-CoA + H+ + H2O2 + NADH + Adipoyl Coenzyme A  (peroxisome)
   Genes: ACAA1 and EHHADH and HSD17B4 and ACOX1
   Evidence: PMID 15060085, 9827430

362. Production of Adipoyl Carnitine
   L-carnitine + Adipoyl Coenzyme A <-> CoA + Adipoyl Carnitine  (peroxisome)
   Genes: CROT
   Evidence: PMID 15060085, 18264800, 20560540

363. Thioesterification of Adipoyl Coenzyme A for Release into Cytosol
   H2O + Adipoyl Coenzyme A -> CoA + H+ + Adipic Acid  (peroxisome)
   Genes: ACOT8
   Evidence: PMID 15007068, 18538142, 16141203

364. Transport into Cytosol (Diffusion)
   Adipic Acid [peroxisome] <-> Adipic Acid [cytosol]
   Evidence: PMID 20086080, 16829065, 19801636, 10446294

365. Activation of Adipic Acid for Formation of Adipoyl Carnitine
   ATP + CoA + Adipic Acid -> AMP + PPi + Adipoyl Coenzyme A  (cytosol)
   Evidence: PMID 16103133 Closed in the default model.

366. Fatty Acid Beta Oxidation (C6Dc->C4Dc), Peroxisomal
   CoA + H2O + NAD+ + O2 + Adipoyl Coenzyme A -> acetyl-CoA + H+ + H2O2 + NADH + succinyl-CoA  (peroxisome)
   Genes: ACAA1 and EHHADH and HSD17B4 and ACOX1
   Evidence: PMID 15060085, 9827430

367. Production of Succinyl Carnitine
   L-carnitine + succinyl-CoA <-> CoA + Succinyl Carnitine  (peroxisome)
   Genes: CROT
   Evidence: PMID 15060085, 18264800, 20560540

368. Thioesterification of Succinyl Coenzyme A for Release into Cytosol
   H2O + succinyl-CoA -> CoA + H+ + succinate  (peroxisome)
   Genes: ACOT8 or ACOT4
   Evidence: PMID 15007068, 18538142, 16141203 Closed in the default model.

369. Formation of 3-Hydroxy-Adipoyl Coa, EC 1.3.3.6, 4.2.1.17
   H2O + O2 + Adipoyl Coenzyme A -> H2O2 + 3-Hydroxy-Adipoyl Coenzyme A  (peroxisome)
   Genes: (EHHADH and ACOX1) or (ECH1 and ACOX1)
   Evidence: PMID 2739576

370. Formation of 3-Hydroxy-Adipate
   H2O + 3-Hydroxy-Adipoyl Coenzyme A -> CoA + H+ + 3-Hydroxy-Adipate  (peroxisome)
   Evidence: PMID 2739576

371. Thioesterification of Suberyl Coenzyme A for Release into Cytosol
   H2O + Suberyl Coenzyme A -> CoA + H+ + Suberic Acid  (peroxisome)
   Genes: ACOT8
   Evidence: PMID 15007068, 18538142, 16141203

372. Transport of Suberic Acid into Cytosol (Diffusion)
   Suberic Acid [peroxisome] <-> Suberic Acid [cytosol]
   Evidence: PMID 20086080, 16829065, 19801636, 10446294

373. Activation of Suberic Acid for Formation of Suberyl Carnitine
   ATP + CoA + Suberic Acid -> AMP + PPi + Suberyl Coenzyme A  (cytosol)
   Evidence: PMID 16103133 Closed in the default model.

374. Production of Suberyl Carnitine
   L-carnitine + Suberyl Coenzyme A <-> CoA + Suberyl Carnitine  (peroxisome)
   Genes: CROT
   Evidence: PMID 15060085, 18264800, 20560540

375. Formation of 3-Hydoxy-Suberyl Coa, EC 1.3.3.6, 4.2.1.17
   H2O + O2 + Suberyl Coenzyme A -> H2O2 + 3-Hydoxy-Suberyl Coenzyme A  (peroxisome)
   Genes: (EHHADH and ACOX1) or (ECH1 and ACOX1)

376. Formation of 3-Hydoxy-Suberic Acid
   H2O + 3-Hydoxy-Suberyl Coenzyme A -> CoA + H+ + 3-Hydoxy-Suberic Acid  (peroxisome)

377. Production of Sebacoyl Carnitine
   L-carnitine + Sebacoyl Coenzyme A <-> CoA + Sebacoyl Carnitine  (peroxisome)
   Genes: CROT
   Evidence: PMID 15060085, 18264800, 20560540

378. Thioesterification of Sebacoylcoa for Release into Cytosol
   H2O + Sebacoyl Coenzyme A -> CoA + H+ + Sebacicacid  (peroxisome)
   Genes: ACOT8
   Evidence: PMID 15007068, 18538142, 16141203 Closed in the default model.

379. Transport of Sebacic Acid into Cytosol (Diffusion)
   Sebacicacid [peroxisome] -> Sebacicacid [cytosol]
   Evidence: PMID 20086080, 16829065, 19801636, 10446294 Closed in the default model.

380. Formation of 3-Hydroxy-Sebacoyl Coa, EC 1.3.3.6, 4.2.1.17
   H2O + O2 + Sebacoyl Coenzyme A -> H2O2 + 3-Hydroxy-Sebacoyl Coenzyme A  (peroxisome)
   Genes: (EHHADH and ACOX1) or (ECH1 and ACOX1)
   Evidence: PMID 8295400, 14708889, 1444166

381. Formation of 3-Hydroxy-Sebacic Acid
   H2O + 3-Hydroxy-Sebacoyl Coenzyme A -> CoA + H+ + 3-Hydroxy-Sebacic Acid  (peroxisome)
   Evidence: PMID 8295400, 14708889, 1444166

382. Production of Dodecanedioyl Carnitine
   L-carnitine + Dodecanedioyl Coenzyme A <-> CoA + Dodecanedioyl Carnitine  (peroxisome)
   Genes: CROT
   Evidence: PMID 15060085, 18264800, 20560540

383. Fatty Acid Beta Oxidation (C17->C15), Mitochondrial
   CoA + FAD + H2O + heptadecanoyl-CoA + NAD+ -> acetyl-CoA + FADH2 + H+ + NADH + pentadecanoyl-CoA  (mitochondria)
   Genes: ACADVL and HADHA and HADHB
   Evidence: PMID 18391478

384. Beta Oxidation of Long Chain Fatty Acid (Odd Chain), EC 1.3.99.3
   6 CoA + 6 FAD + 6 H2O + 6 NAD+ + pentadecanoyl-CoA -> 6 acetyl-CoA + 6 FADH2 + 6 H+ + 6 NADH + propanoyl-CoA  (mitochondria)
   Genes: ACADM or ACADS
   Evidence: PMID 2565344 Closed in the default model.

385. Fatty Acid Beta Oxidation (C15->C13), Mitochondrial
   CoA + FAD + H2O + NAD+ + pentadecanoyl-CoA -> acetyl-CoA + FADH2 + H+ + NADH + Tridecanoyl Coenzyme A  (mitochondria)
   Genes: ACADVL and HADHA and HADHB
   Evidence: PMID 18391478

386. Fatty Acid Beta Oxidation (C13->C11), Mitochondrial
   CoA + FAD + H2O + NAD+ + Tridecanoyl Coenzyme A -> acetyl-CoA + FADH2 + H+ + NADH + Undecanoyl Coenzyme A  (mitochondria)
   Genes: ACADVL and HADHA and HADHB
   Evidence: PMID 18391478

387. Fatty Acid Beta Oxidation (C11->C9), Mitochondrial
   CoA + FAD + H2O + NAD+ + Undecanoyl Coenzyme A -> acetyl-CoA + FADH2 + H+ + NADH + Nonanoyl Coenzyme A  (mitochondria)
   Genes: ACADM and ECHS1 and HADH and ACAA2
   Evidence: PMID 18391478

388. Fatty Acid Beta Oxidation (C9->C7), Mitochondrial
   CoA + FAD + H2O + NAD+ + Nonanoyl Coenzyme A -> acetyl-CoA + FADH2 + H+ + NADH + Heptanoyl Coenzyme A  (mitochondria)
   Genes: ACADM and ECHS1 and HADH and ACAA2
   Evidence: PMID 18391478

389. Fatty Acid Beta Oxidation (C7->C5), Mitochondrial
   CoA + FAD + H2O + NAD+ + Heptanoyl Coenzyme A -> acetyl-CoA + FADH2 + H+ + NADH + Pentanoyl Coenzyme A  (mitochondria)
   Genes: ACADM and ECHS1 and HADH and ACAA2
   Evidence: PMID 18391478

390. Fatty Acid Beta Oxidation (C5->C3), Mitochondrial
   CoA + FAD + H2O + NAD+ + Pentanoyl Coenzyme A -> acetyl-CoA + FADH2 + H+ + NADH + propanoyl-CoA  (mitochondria)
   Genes: ACADS and ECHS1 and HADH and ACAA2
   Evidence: PMID 10200137

391. Fatty Acid Beta Oxidation (C18:2->C16:2), Mitochondrial
   CoA + FAD + H2O + linoleoyl-CoA + NAD+ -> acetyl-CoA + FADH2 + H+ + NADH + 7,10-Hexadecadienoyl Coenzyme A  (mitochondria)
   Genes: ACADVL and HADHA and HADHB

392. Fatty Acid Beta Oxidation (C16:2->C14:2), Mitochondrial
   CoA + FAD + H2O + NAD+ + 7,10-Hexadecadienoyl Coenzyme A -> acetyl-CoA + FADH2 + H+ + NADH + 5,8-Tetradecadienoyl Coenzyme A  (mitochondria)
   Genes: ACADVL and HADHA and HADHB
   Evidence: PMID 20195903, 20490924, 17143551

393. Fatty Acid Beta Oxidation (C18:2->C18:2Oh), Mitochondrial
   FAD + H2O + linoleoyl-CoA -> FADH2 + 3-Hydroxyoctadecadienoyl Coenzyme A  (mitochondria)
   Genes: ACADVL and HADHA
   Evidence: PMID 9510849

394. Transport of 3-Hydroxyoctadecadienoyl Coenzyme A from Mitochondria into Cytosol
   3-Hydroxyoctadecadienoyl Coenzyme A [mitochondria] <-> 3-Hydroxyoctadecadienoyl Coenzyme A [cytosol]
   Genes: DBI
   Evidence: PMID 20511713, 11859412, 16908521, 8001684

395. Fatty Acid Beta Oxidation (C22:5->C22:6), Mitochondrial
   (4Z,7Z,10Z,13Z,16Z)-docosapentaenoyl-CoA + FAD -> FADH2 + 2,4,7,10,13,16-Docosahexenoyl Coenzyme A  (mitochondria)
   Genes: ACADVL
   Evidence: PMID 17374501

396. Fatty Acid Beta Oxidation (C22:6->C22:5), Mitochondrial
   H+ + NADPH + 2,4,7,10,13,16-Docosahexenoyl Coenzyme A -> NADP+ + 3,7,10,13,16-Docosapentenoyl Coenzyme A  (mitochondria)
   Genes: DECR1
   Evidence: PMID 7818482

397. Isomerization (C22:5), Mitochondrial
   3,7,10,13,16-Docosapentenoyl Coenzyme A -> 2,7,10,13,16-Docosapentenoyl Coenzyme A  (mitochondria)
   Genes: ECI1
   Evidence: PMID 15351645

398. Fatty Acid Beta Oxidation (C22:5->C20:4), Mitochondrial
   CoA + H2O + NAD+ + 2,7,10,13,16-Docosapentenoyl Coenzyme A -> acetyl-CoA + H+ + NADH + 5,8,11,14-Eicosatetraenoyl Coenzyme A  (mitochondria)
   Genes: HADHA and HADHB
   Evidence: PMID 20195903, 20490924, 17143551

399. Fatty Acid Beta Oxidation (C20:4->C18:4), Mitochondrial
   CoA + FAD + H2O + NAD+ + 5,8,11,14-Eicosatetraenoyl Coenzyme A -> acetyl-CoA + FADH2 + H+ + NADH + 3,6,9,12-Octadecatetraenoyl Coenzyme A  (mitochondria)
   Genes: ACADVL and HADHA and HADHB
   Evidence: PMID 20195903, 20490924, 17143551

400. Isomerization of (C18:4), Mitochondrial
   3,6,9,12-Octadecatetraenoyl Coenzyme A -> 2,6,9,12-Octadecatetraenoyl Coenzyme A  (mitochondria)
   Genes: ECI1
   Evidence: PMID 15351645

401. Fatty Acid Beta Oxidation (C18:4->C16:3), Mitochondrial
   CoA + H2O + NAD+ + 2,6,9,12-Octadecatetraenoyl Coenzyme A -> acetyl-CoA + H+ + NADH + 4,7,10-Hexadecatrienoyl Coenzyme A  (mitochondria)
   Genes: HADHA and HADHB
   Evidence: PMID 20195903, 20490924, 17143551

402. Fatty Acid Beta Oxidation (C22:6->C22:7), Mitochondrial
   (4Z,7Z,10Z,13Z,16Z,19Z)-docosahexaenoyl-CoA + FAD -> FADH2 + 2,4,7,10,13,16,19-Docosaheptenoyl Coenzyme A  (mitochondria)
   Genes: ACADVL
   Evidence: PMID 17374501

403. Fatty Acid Beta Oxidation (C22:7->C22:6), Mitochondrial
   H+ + NADPH + 2,4,7,10,13,16,19-Docosaheptenoyl Coenzyme A -> NADP+ + 3,7,10,13,16,19-Docosahexenoyl Coenzyme A  (mitochondria)
   Genes: DECR1
   Evidence: PMID 7818482

404. Isomerization (C22:6), Mitochondrial
   3,7,10,13,16,19-Docosahexenoyl Coenzyme A -> 2,7,10,13,16,19-Docosahexenoyl Coenzyme A  (mitochondria)
   Genes: ECI1
   Evidence: PMID 15351645

405. Fatty Acid Beta Oxidation (C22:6->C20:5), Mitochondrial
   CoA + H2O + NAD+ + 2,7,10,13,16,19-Docosahexenoyl Coenzyme A -> acetyl-CoA + H+ + NADH + 5,8,11,14,17-Eicosapentenoyl Coenzyme A  (mitochondria)
   Genes: ACADVL and HADHA and HADHB
   Evidence: PMID 20195903, 20490924, 17143551

406. Fatty Acid Beta Oxidation (C20:5->C18:5), Mitochondrial
   CoA + FAD + H2O + NAD+ + 5,8,11,14,17-Eicosapentenoyl Coenzyme A -> acetyl-CoA + FADH2 + H+ + NADH + 3,6,9,12,15-Octadecapentenoyl Coenzyme A  (mitochondria)
   Genes: ACADVL and HADHA and HADHB
   Evidence: PMID 20195903, 20490924, 17143551

407. Isomerization (C18:5), Mitochondrial
   3,6,9,12,15-Octadecapentenoyl Coenzyme A -> 2,6,9,12,15-Octadecapentenoyl Coenzyme A  (mitochondria)
   Genes: ECI1
   Evidence: PMID 15351645

408. Fatty Acid Beta Oxidation (C18:5->C16:4), Mitochondrial
   CoA + H2O + NAD+ + 2,6,9,12,15-Octadecapentenoyl Coenzyme A -> acetyl-CoA + H+ + NADH + 4,7,10,13-Hexadecatetraenoyl Coenzyme A  (mitochondria)
   Genes: ACADVL and HADHA and HADHB
   Evidence: PMID 20195903, 20490924, 17143551

409. Hydrolysis of 5, 8, 11, 14, 17-Eicosapentenoylcoa to 5, 8, 11, 14, 17-Eicosapentenoic Acid, EC 3.1.2.2
   H2O + 5,8,11,14,17-Eicosapentenoyl Coenzyme A -> CoA + H+ + 5,8,11,14,17-Eicosapentenoic Acid  (mitochondria)
   Genes: ACOT7 or ACOT8 or ACOT13 or ACOT2
   Evidence: PMID 11755680 Closed in the default model.

410. Fatty Acid Beta Oxidation (C24:1->C22:1), Peroxisomal
   (15Z)-tetracosenoyl-CoA + CoA + H2O + NAD+ + O2 -> acetyl-CoA + H+ + H2O2 + NADH + 13-Docosenoyl Coenzyme A  (peroxisome)
   Genes: ACAA1 and EHHADH and HSD17B4 and ACOX1
   Evidence: PMID 20626744

411. Fatty Acid Beta Oxidation (C22:1->C20:1), Peroxisomal
   CoA + H2O + NAD+ + O2 + 13-Docosenoyl Coenzyme A -> acetyl-CoA + H+ + H2O2 + NADH + 11-Eicosenoyl Coenzyme A  (peroxisome)
   Genes: ACAA1 and EHHADH and HSD17B4 and ACOX1
   Evidence: PMID 20626744

412. Fatty Acid Beta Xoidation (C20:1->C18:1), Peroxisomal
   CoA + H2O + NAD+ + O2 + 11-Eicosenoyl Coenzyme A -> acetyl-CoA + H+ + H2O2 + NADH + 9-Octadecenoyl Coenzyme A  (peroxisome)
   Genes: ACAA1 and EHHADH and HSD17B4 and ACOX1
   Evidence: PMID 20626744, 3821403

413. Fatty Acid Beta Xoidation (C18:1->C16:1), Peroxisomal
   CoA + H2O + NAD+ + O2 + 9-Octadecenoyl Coenzyme A -> acetyl-CoA + H+ + H2O2 + NADH + 7-Hexadecenoyl Coenzyme A  (peroxisome)
   Genes: ACAA1 and EHHADH and HSD17B4 and ACOX1
   Evidence: PMID 10709653, 11296696, 11330072, 16766224, 3821403

414. Fatty Acid Beta Xoidation (C16:1->C14:1), Peroxisomal
   CoA + H2O + NAD+ + O2 + 7-Hexadecenoyl Coenzyme A -> acetyl-CoA + H+ + H2O2 + NADH + 5-Tetradecenoyl Coenzyme A  (peroxisome)
   Genes: ACAA1 and EHHADH and HSD17B4 and ACOX1
   Evidence: PMID 10709653, 11296696, 11330072, 16766224

415. Fatty Acid Beta Xoidation (C14:1->C12:1), Peroxisomal
   CoA + H2O + NAD+ + O2 + 5-Tetradecenoyl Coenzyme A -> (3Z)-dodecenoyl-CoA + acetyl-CoA + H+ + H2O2 + NADH  (peroxisome)
   Genes: ACAA1 and EHHADH and HSD17B4 and ACOX1
   Evidence: PMID 10709653, 11296696, 11330072, 16766224

416. Fatty Acid Beta Oxidation (C5->C5Oh), Mitochondrial
   3-methylcrotonyl-CoA + H2O -> 3-Hydroxyisovaleryl Coenzyme A  (mitochondria)
   Evidence: PMID 8582058

417. Transport of 3-Hydroxyisovalerylcoa from Mitochondria into the Cytosol
   3-Hydroxyisovaleryl Coenzyme A [mitochondria] <-> 3-Hydroxyisovaleryl Coenzyme A [cytosol]
   Genes: DBI
   Evidence: PMID 20511713, 11859412, 16908521, 8001684

418. Fatty Acid Beta Oxidation Trans (C18:2->C16:2), Mitochondrial
   (6Z,9Z)-octadecadienoyl-CoA + CoA + FAD + H2O + NAD+ -> acetyl-CoA + FADH2 + H+ + NADH + Trans7,10-Hexadecadienoyl Coenzyme A  (mitochondria)
   Genes: ACADVL and HADHA and HADHB
   Evidence: PMID 20195903, 20490924, 17143551

419. Fatty Acid Beta Oxidation (C16:2->C16:2Oh), Mitochondrial
   FAD + H2O + Trans7,10-Hexadecadienoyl Coenzyme A -> FADH2 + 3-Hydroxy Trans7,10-Hexadecadienoyl Coenzyme A  (mitochondria)
   Genes: ACADVL and HADHA
   Evidence: PMID 21281499

420. Transport of 3-Hydroxy Trans7, 10-Hexadecadienoylcoa from Mitochondria into Cytosol
   3-Hydroxy Trans7,10-Hexadecadienoyl Coenzyme A [mitochondria] <-> 3-Hydroxy Trans7,10-Hexadecadienoyl Coenzyme A [cytosol]
   Genes: DBI
   Evidence: PMID 20511713, 11859412, 16908521, 8001684

421. Fatty Acid Beta Oxidation Trans (C16:2->C14:2), Mitochondrial
   CoA + FAD + H2O + NAD+ + Trans7,10-Hexadecadienoyl Coenzyme A -> acetyl-CoA + FADH2 + H+ + NADH + Trans5,8Tetradecadienoyl Coenzyme A  (mitochondria)
   Genes: ACADVL and HADHA and HADHB
   Evidence: PMID 20195903, 20490924, 17143551

422. Fatty Acid Beta Oxidation (C14:2->C14:2Oh), Mitochondrial
   FAD + H2O + Trans5,8Tetradecadienoyl Coenzyme A -> FADH2 + 3-Hydroxy Trans5,8Tetradecadienoyl Coenzyme A  (mitochondria)
   Genes: ACADVL and HADHA
   Evidence: PMID 21281499

423. Transport of 3-Hydroxytetradeca Dienoyl Coenzyme A from Mitochondria into Cytosol
   3-Hydroxy Trans5,8Tetradecadienoyl Coenzyme A [mitochondria] <-> 3-Hydroxy Trans5,8Tetradecadienoyl Coenzyme A [cytosol]
   Genes: DBI
   Evidence: PMID 20511713, 11859412, 16908521, 8001684

424. Fatty Acid Beta Oxidation Trans (C14:2->C12:2), Mitochondrial
   CoA + FAD + H2O + NAD+ + Trans5,8Tetradecadienoyl Coenzyme A -> acetyl-CoA + FADH2 + H+ + NADH + Trans3,6Dodecadienoyl Coenzyme A  (mitochondria)
   Genes: ACADVL and HADHA and HADHB
   Evidence: PMID 20195903, 20490924, 17143551

425. Isomerization Trans (C12:2), Mitochondrial
   Trans3,6Dodecadienoyl Coenzyme A -> Trans2,6Dodecadienoyl Coenzyme A  (mitochondria)
   Genes: ECI1
   Evidence: PMID 15351645

426. Fatty Acid Beta Oxidation Trans (C12:2->C10:1), Mitochondrial
   CoA + H2O + NAD+ + Trans2,6Dodecadienoyl Coenzyme A -> acetyl-CoA + H+ + NADH + Trans4Decenoyl Coenzyme A  (mitochondria)
   Genes: ECHS1 and HADH and ACAA2
   Evidence: PMID 20195903, 20490924, 17143551

427. Fatty Acid Beta Oxidation Trans (C10:1->C10:2), Mitochondrial
   FAD + Trans4Decenoyl Coenzyme A -> FADH2 + Cis2Trans4Decadienoyl Coenzyme A  (mitochondria)
   Genes: ACADM
   Evidence: PMID 15337167

428. Fatty Acid Beta Oxidation Trans (C10:2->C10:1), Mitochondrial
   H+ + NADPH + Cis2Trans4Decadienoyl Coenzyme A -> NADP+ + trans-3-decenoyl-CoA  (mitochondria)
   Genes: DECR1
   Evidence: PMID 7818482

429. Hydrolysis of Trans7, 10-Hexadecadienoylcoa to 7Z, 10Z-Hexadecadienoic Acid, EC 3.1.2.2
   H2O + Trans7,10-Hexadecadienoyl Coenzyme A -> CoA + H+ + 7Z,10Z-Hexadecadienoic Acid  (mitochondria)
   Genes: ACOT7 or ACOT8 or ACOT13 or ACOT2
   Evidence: PMID 11755680 Closed in the default model.

430. Transport of Glutaryl Coenzyme A from Mitochondria into Cytosol
   glutaryl-CoA [mitochondria] <-> glutaryl-CoA [cytosol]
   Genes: DBI
   Evidence: PMID 20511713, 11859412, 16908521, 8001684

431. Transport of Isovaleryl Coenzyme A from Mitochondria into Cytosol
   isovaleryl-CoA [mitochondria] -> isovaleryl-CoA [cytosol]
   Genes: DBI
   Evidence: PMID 20511713, 11859412, 16908521, 8001684

432. Uptake of Vaccenic Acid
   ATP [cytosol] + cis-vaccenic acid [extracellular] + CoA [cytosol] -> AMP [cytosol] + PPi [cytosol] + 11-Octadecenoyl Coenzyme A [cytosol]
   Genes: SLC27A5 or SLC27A6 or SLC27A1 or SLC27A2 or SLC27A3 or SLC27A4
   Evidence: PMID 16868315, 17901542, 16357361, 17495600 Closed in the default model.

433. Transport of 3-Hydroxy-Octadecenoyl Carnitine into Extra Cellular Space
   3-Hydroxy-Octadecenoyl Carnitine [cytosol] -> 3-Hydroxy-Octadecenoyl Carnitine [extracellular]
   Evidence: PMID 19720082 Closed in the default model.

434. Activation of Succinate
   ATP + CoA + succinate -> AMP + PPi + succinyl-CoA  (cytosol)
   Evidence: PMID 16103133 Closed in the default model.

435. Transport of Myristoyl Carnitine into Extra Cellular Space
   tetradecenoylcarnitine(5) [cytosol] -> tetradecenoylcarnitine(5) [extracellular]
   Evidence: PMID 19720082 Closed in the default model.

436. Transport of Tetradecenoyl Carnitine into Extra Cellular Space
   Tetradecenoyl Carnitine [cytosol] -> Tetradecenoyl Carnitine [extracellular]
   Evidence: PMID 19720082 Closed in the default model.

437. Acylcoa Hydrolase, Cis, Cis-11, 14-Eicosadienoyl Coenzyme A, EC 3.1.2.2
   (11Z,14Z)-eicosadienoyl-CoA + H2O -> CoA + H+ + Cis,Cis-11,14-Eicosadienoic Acid  (cytosol)

438. Acylcoa Hydrolase, Cytosolic, EC 3.1.2.2
   H2O + hexanoyl-CoA -> CoA + H+ + Hexanoate (N-C6:0)  (cytosol) Closed in the default model.

439. Hydrolysis of Tetradecadienoyl Coenzyme A to Cis-5, 8-Tetradecadienoic Acid, EC 3.1.2.2
   H2O + Tetradecadienoyl Coenzyme A -> CoA + H+ + Cia-5,8, Tetradecadienoic Acid  (cytosol) Closed in the default model.

440. Hydrolysis of Fatty Acyl Coenzyme A (14:1)
   H2O + Tetradecenoyl Coenzyme A (N-C14:1) -> (9E)-tetradecenoic acid + CoA + H+  (cytosol)
   Genes: ACOT1 Closed in the default model.

441. Formation of Hexanoic Acid
   H2O + hexanoyl-CoA -> CoA + H+ + hexanoic acid  (cytosol)
   Evidence: PMID 8371066 Closed in the default model.

442. Formation of 5-Hydroxy-Hexanoate
   H+ + hexanoic acid + NADPH + O2 -> H2O + NADP+ + 5-Hydroxyhexanoic Acid  (cytosol)
   Evidence: PMID 8371066 Closed in the default model.

443. Formation of 7-Hydroxy-Octanoate
   H+ + NADPH + O2 + octanoic acid -> H2O + NADP+ + 7-Hydroxy-Octanoate  (cytosol)
   Evidence: PMID 8799296, 2094705 Closed in the default model.

444. Formation of Ethylmalonyl Coa
   butyryl-CoA + CO2 -> H+ + Ethylmalonyl Coenzyme A  (cytosol)
   Evidence: PMID 500826, 8283379, 22133302, 8725270 Closed in the default model.

445. Formation of Ethylmalonic Acid
   H2O + Ethylmalonyl Coenzyme A -> CoA + H+ + Ethylmalonic Acid  (cytosol)
   Evidence: PMID 500826, 8283379, 22133302, 8725270 Closed in the default model.

446. Formation of Methyl-Succinyl Coa, EC 1.1.1.27
   Ethylmalonyl Coenzyme A -> Methyl-Succinyl Coenzyme A  (cytosol)
   Evidence: PMID 8799296, 2094705 Closed in the default model.

447. Formation of Methyl-Succinate
   H2O + Methyl-Succinyl Coenzyme A -> CoA + H+ + Methyl-Succinate  (cytosol)
   Evidence: PMID 8799296, 2094705 Closed in the default model.

448. Dehydrogenation of Heptadecanoyl Coa, EC 1.3.8.8
   FAD + heptadecanoyl-CoA -> FADH2 + Trans-Delta-2-Heptadecanoyl Coenzyme A  (mitochondria)
   Genes: ACADL Closed in the default model.

449. Hydrolysis of Heptadecenoyl Coa, EC 3.1.2.2
   H2O + Trans-Delta-2-Heptadecanoyl Coenzyme A -> CoA + H+ + Trans-Delta-2-Heptadecanoic Acid  (mitochondria)
   Genes: ACOT7 or ACOT8 or ACOT13 or ACOT2
   Evidence: PMID 11755680 Closed in the default model.

450. Hydrolysis of Trans, Cis, Cis-2, 11, 14-Eicosatrienoyl Coenzyme A to Trans, Cis, Cis-2, 11, 14-Eicosatrienoic Acid, EC 3.1.2.2
   H2O + trans,cis,cis-2,11,14-eicosatrienoyl-CoA -> CoA + H+ + Trans,Cis,Cis-2,11,14-Eicosatrienoic Acid  (cytosol)
   Genes: ACOT7 or ACOT13 or ACOT11 or ACOT1
   Evidence: PMID 11755680 Closed in the default model.

451. Electron Transfer Flavoprotein
   FADH2 + Electron Transfer Flavoprotein Oxidized -> FAD + Electron Transfer Flavoprotein Reduced  (mitochondria)
   Genes: ETFB and ETFA
   Evidence: PMID 3170610, 7601336

452. Electron Transfer Flavoprotein-Ubiquinone Oxidoreductase, EC 1.5.5.1
   ubiquinone + Electron Transfer Flavoprotein Reduced -> ubiquinol + Electron Transfer Flavoprotein Oxidized  (mitochondria)
   Genes: ETFDH
   Evidence: PMID 10444348, 12049629

453. Peroxisomal Acyl Coenzyme A Thioesterase
   H2O + phytanoyl-CoA -> CoA + H+ + Phytanate  (peroxisome)
   Genes: ACOT2
   Evidence: PMID 10944470 Closed in the default model.

454. Fatty Acid Activation (C16Br), Peroxisomal
   ATP + CoA + Phytanate -> AMP + phytanoyl-CoA + PPi  (peroxisome)
   Genes: SLC27A2
   Evidence: PMID 11591435 Closed in the default model.

Boundary reactions, extracellular, both ways: Cis,Cis-11,14-Eicosadienoic Acid.